Carbohydrates and related molecules in an organism or community that the file does not name
Subsystem of iHQW-TK_v2 (1) (AlCenme1/SM-GSMM-H.walsbyi), a genome-scale metabolic model of an organism or community that the file does not name. It holds 10 reactions and 2 genes.
The model file names no subsystems; reactions are grouped by the subsystem or pathway that their identifiers have in BiGG, VMH, KEGG or MetaCyc, so a group may be only a fragment of its pathway.

- H2O + NAD+ + Propanal → 2 H+ + NADH + Propionate (n-C3:0) in the cytosol. Aldehyde dehydrogenase  propanal  NAD (EC 1.1.1.1), encoded by aldH2. Rhea 53348; KEGG R12983; MetaNetX MNXR95751, MNXR_ALDD3.
- Aminoacetaldehyde C2H5NO + H2O + NAD+ → Glycine + 2 H+ + NADH in the cytosol. Aldehyde dehydrogenase  aminoacetaldehyde  NAD (EC 1.1.1.1), encoded by aldH2. Rhea 14384; KEGG R51118; MetaNetX MNXR95752, MNXR_ALDD31_1.
- H2O + S Methylmalonate semialdehyde + NAD+ → 2 H+ + Methylmalonate + NADH in the cytosol. Aldehyde dehydrogenase  methylmalonate semialdehyde  NAD (EC 1.1.1.1), encoded by aldH2. Rhea 06318; KEGG R49223; MetaNetX MNXR95756, MNXR_ALDD4x.
- H2O + NAD+ + Pentanal → 2 H+ + NADH + Pentanoate in the cytosol. Aldehyde dehydrogenase  pentanal  NAD (EC 1.2.1.19, 1.1.1.1), encoded by aldH2. Rhea 51432; KEGG R80341; MetaNetX MNXR95757, MNXR_ALDD5.
- H2O + Hexanal + NAD+ → 2 H+ + Hexanoate (n-C6:0) + NADH in the cytosol. Aldehyde dehydrogenase  hexanal  NAD (EC 1.2.1.3, 1.1.1.1), encoded by aldH2. Rhea 13487; KEGG R25049; MetaNetX MNXR95758, MNXR_ALDD6.
- L-Arabinose + H+ + NADPH ⇌ L Arabinitol + NADP+ in the cytosol. Arabinose reductase (EC 1.1.1.2, 1.1.1.1), encoded by unknown_gene. Rhea 63104; KEGG R23384; MetaNetX MNXR95911, MNXR_ARABRr.
- Formamide + H2O → Formate + Ammonium in the cytosol. FORAMD (EC 3.5.1.49), encoded by unknown_gene. Rhea 21948, 21949; KEGG R00524; MetaNetX MNXR99615, MNXR_FORAMD.
- 2-Methylcitrate ⇌ Methylisocitrate in the cytosol. Methyl cis aconitase, no gene assigned. Rhea 30644; KEGG R72756; MetaNetX MNXR95385, MNXR0_MCA.
- H2O + Salicin 6-phosphate → 2 Hydroxymethyl phenol + D-Glucose 6-phosphate in the cytosol. Salicin 6 phosphate glucohydrolase (EC 3.2.1.86, 3.1.1.1), no gene assigned. Rhea 79280; KEGG R06906; MetaNetX MNXR95104, MNXR_S6PG.
- FAD + D-Sorbitol + 2 H+ ⇌ FADH2 + L Sorbose C6H12O6 in the cytosol. D sorbitol dehydrogenase (EC 1.1.99.21, 1.1.1.1), no gene assigned. Rhea 31118; KEGG R02925; MetaNetX MNXR104476, MNXR_SORD_D.

Genes: aldH2, unknown_gene